Path2Models BMID000000142760: Histidine metabolism
Organism: Mycobacterium massiliense str. GO 06
10 reactions and 13 genes.
The model assigns no subsystems; reactions are grouped by the KEGG pathway of their KEGG reaction, so a group may be only a fragment of its pathway. Arrows are two-way because the pipeline did not curate directions.

- H2O + N(tele)-methylhistaminium + dioxygen <=> NH4(+) + hydrogen peroxide + 1-methylimidazole-4-acetaldehyde in the intracellular. N-Methylhistamine:oxygen oxidoreductase (deaminating) (copper-containing) (EC 1.4.3.4), encoded by MYCMA_1443.
- ATP + 5-phosphoribosyl diphosphate <=> diphosphate(3-) + 1-(5-phospho-D-ribosyl)-ATP in the intracellular. 1-(5-phospho-D-ribosyl)-ATP:diphosphate phospho-alpha-D-ribosyl-transferase (EC 2.4.2.17), encoded by MYCMA_1118.
- H(+) + diphosphate(3-) + 1-(5-phosphoribosyl)-5'-AMP <=> 1-(5-phospho-D-ribosyl)-ATP + H2O in the intracellular. Phosphoribosyl-ATP pyrophosphohydrolase (EC 3.6.1.31), encoded by MYCMA_1117.
- 3-(imidazol-4-yl)-2-oxopropyl phosphate(2-) + L-glutamate <=> L-histidinol phosphate(1-) + 2-oxoglutarate in the intracellular. 5-Amino-2-oxopentanoate:2-oxoglutarate aminotransferase (EC 2.6.1.9), encoded by MYCMA_0132 or MYCMA_0984 or MYCMA_1146 or MYCMA_1451.
- L-histidinol(1+) + phosphate <=> L-histidinol phosphate(1-) + H2O in the intracellular. L-Histidinol-phosphate phosphohydrolase (EC 3.1.3.15), encoded by MYCMA_1919.
- 3-(imidazol-4-yl)-2-oxopropyl phosphate(2-) + H2O <=> D-erythro-1-(imidazol-4-yl)glycerol 3-phosphate(2-) in the intracellular. D-erythro-1-(Imidazol-4-yl)glycerol 3-phosphate hydro-lyase (EC 4.2.1.19), encoded by MYCMA_1450.
- H(+) + D-erythro-1-(imidazol-4-yl)glycerol 3-phosphate(2-) + 5-amino-1-(5-phospho-D-ribosyl)imidazole-4-carboxamide(2-) + L-glutamate <=> 5-[(5-phospho-1-deoxy-D-ribulos-1-ylimino)methylamino]-1-(5-phospho-D-ribosyl)imidazole-4-carboxamide + L-glutamine zwitterion in the intracellular. R04558 (EC 2.4.2.-, 4.1.3.-), encoded by MYCMA_1446 or MYCMA_1449.
- 1-(5-phospho-D-ribosyl)-5-[(5-phospho-D-ribosylamino)methylideneamino]imidazole-4-carboxamide(4-) <=> 5-[(5-phospho-1-deoxy-D-ribulos-1-ylimino)methylamino]-1-(5-phospho-D-ribosyl)imidazole-4-carboxamide in the intracellular. N-(5'-Phospho-D-ribosylformimino)-5-amino-1- (5''-phospho-D-ribosyl)-4-imidazolecarboxamide ketol-isomerase (EC 5.3.1.16), encoded by MYCMA_1448.
- H2O + L-histidinal + NAD(+) <=> 2 H(+) + NADH(2-) + L-histidine zwitterion in the intracellular. L-histidinal:NAD+ oxidoreductase (EC 1.1.1.23), encoded by MYCMA_1452.
- H(+) + NADH(2-) + L-histidinal <=> L-histidinol(1+) + NAD(+) in the intracellular. L-Histidinol:NAD+ oxidoreductase (EC 1.1.1.23), encoded by MYCMA_1452.